One subsystem of KBase model GCF_000092045.1, a genome-scale metabolic model of Rhizobium etli CFN 42: 18 reactions and 28 genes.
The model file names no subsystems; reactions are grouped by the subsystem or pathway that their identifiers have in BiGG, VMH, KEGG or MetaCyc, so a group may be only a fragment of its pathway.

- (R)-3-Hydroxybutanoyl-CoA <=> H2O + Crotonyl-CoA in the cytosol. (3R)-3-Hydroxybutanoyl-CoA hydro-lyase (EC 4.2.1.55), encoded by RHE_RS08795.
- NAD + Glycerate <=> NADH + H+ + Tartronate semialdehyde in the cytosol. (R)-Glycerate:NAD+ oxidoreductase (EC 1.1.1.60), encoded by RHE_RS29845 and RHE_RS12430.
- Hydroxypyruvate <=> Tartronate semialdehyde in the cytosol. hydroxypyruvate aldose-ketose-isomerase (EC 5.3.1.22), encoded by RHE_RS28230 and RHE_RS12045 and RHE_RS17210.
- NADP + Glycerate <=> NADPH + H+ + Tartronate semialdehyde in the cytosol. (R)-Glycerate:NADP+ oxidoreductase (EC 1.1.1.60), encoded by RHE_RS29845 and RHE_RS12430.
- Isocitrate <=> Succinate + Glyoxalate in the cytosol. isocitrate glyoxylate-lyase (succinate-forming) (EC 4.1.3.1), encoded by RHE_RS03605.
- NADP + Glycolate <=> NADPH + Glyoxalate + H+ in the cytosol. Glycolate:NADP+ oxidoreductase (EC 1.1.1.26, 1.1.1.79), encoded by RHE_RS00705 and RHE_RS22735.
- NAD + Glycolate <=> NADH + Glyoxalate + H+ in the cytosol. Glycolate:NAD+ oxidoreductase (EC 1.1.1.26, 1.1.1.29, 1.1.99.14), encoded by RHE_RS00705 and RHE_RS22735.
- H2O + NAD + Glyoxalate <=> NADH + 2 H+ + Oxalate in the cytosol. aldehyde dehydrogenase (glyoxylate, NAD), encoded by RHE_RS22980 and RHE_RS28500 and RHE_RS19035 and RHE_RS28300 and RHE_RS27450 and RHE_RS28190 and RHE_RS14750.
- 4-Hydroxy-2-oxoglutarate <=> Pyruvate + Glyoxalate in the cytosol. 4-hydroxy-2-oxoglutarate glyoxylate-lyase (pyruvate-forming) (EC 4.1.3.16, 4.1.3.42), encoded by RHE_RS18590.
- NADP + (R)-3-Hydroxybutanoyl-CoA <=> NADPH + H+ + Acetoacetyl-CoA in the cytosol. (R)-3-Hydroxybutanoyl-CoA:NADP+ oxidoreductase (EC 1.1.1.36), encoded by RHE_RS20550.
- 2 H2O2 => 2 H2O + O2 in the cytosol. hydrogen-peroxide:hydrogen-peroxide oxidoreductase (EC 1.11.1.21, 1.11.1.6), encoded by RHE_RS26440.
- NAD + Tartrate <=> NADH + H+ + Oxaloglycolate in the cytosol. tartrate dehydrogenase (EC 1.1.1.93), encoded by RHE_RS28195.
- NAD + meso-Tartrate <=> NADH + H+ + Oxaloglycolate in the cytosol. meso-Tartaric acid:NAD+ oxidoreductase (EC 1.1.1.93), encoded by RHE_RS28195.
- H2O + 10-Formyltetrahydrofolate => Formate + H+ + Tetrahydrofolate in the cytosol. 10-Formyltetrahydrofolate amidohydrolase (EC 3.5.1.10), encoded by RHE_RS01140 and RHE_RS26205.
- NAD + Formate => NADH + CO2 in the cytosol. Formate:NAD+ oxidoreductase (EC 1.17.1.9, 1.2.1.2), encoded by RHE_RS28595 or RHE_RS07570 or RHE_RS19725.
- H2O + 2-Phosphoglycolate => Phosphate + Glycolate in the cytosol. 2-Phosphoglycolate phosphohydrolase (EC 3.1.3.18), encoded by RHE_RS12165 and RHE_RS04990.
- O2 + Glycolate => H2O2 + Glyoxalate in the cytosol. Glycolate:oxygen 2-oxidoreductase (EC 1.1.3.15), encoded by RHE_RS04070.
- H2O + NAD + Glycolaldehyde => NADH + 2 H+ + Glycolate in the cytosol. glycolaldehyde:NAD+ oxidoreductase (EC 1.2.1.21), no gene assigned.

Genes: RHE_RS08795, RHE_RS29845, RHE_RS12430, RHE_RS03605, RHE_RS00705, RHE_RS22735, RHE_RS28230, RHE_RS12045, RHE_RS17210, RHE_RS20550, RHE_RS22980, RHE_RS28500, RHE_RS19035, RHE_RS28300, RHE_RS27450, RHE_RS28190, RHE_RS14750, RHE_RS26440, RHE_RS28195, RHE_RS04070, RHE_RS18590, RHE_RS01140, RHE_RS26205, RHE_RS28595, RHE_RS07570, RHE_RS19725, RHE_RS12165, RHE_RS04990

Subsystem: Glyoxylate and dicarboxylate metabolism